Path2Models BMID000000142376: Glycine, serine and threonine metabolism
Organism: Staphylococcus aureus (strain ECT-R 2)
26 reactions and 31 genes.
The model assigns no subsystems; reactions are grouped by the KEGG pathway of their KEGG reaction, so a group may be only a fragment of its pathway. Arrows are two-way because the pipeline did not curate directions.

1. ATP:L-aspartate 4-phosphotransferase (MNXR861_i), EC 2.7.2.4
   ATP + L-aspartate(1-) <-> 4-phosphonato-L-aspartic acid(2-) + ADP  (intracellular)
   Genes: ECTR2_1186 or ECTR2_1250

2. L-Aspartate-4-semialdehyde:NADP+ oxidoreductase (phosphorylating) (MNXR832_i), EC 1.2.1.11
   H(+) + 4-phosphonato-L-aspartic acid(2-) + NADPH <-> L-aspartate 4-semialdehyde + NADP(+) + phosphate  (intracellular)
   Genes: ECTR2_1251

3. L-Homoserine:NAD+ oxidoreductase (MNXR3044_i), EC 1.1.1.3
   H(+) + NADH(2-) + L-aspartate 4-semialdehyde <-> L-homoserine zwitterion + NAD(+)  (intracellular)
   Genes: ECTR2_1187

4. ATP:L-homoserine O-phosphotransferase (MNXR3047_i), EC 2.7.1.39
   H(+) + O-phosphonato-L-homoserine(2-) + ADP <-> ATP + L-homoserine zwitterion  (intracellular)
   Genes: ECTR2_1189

5. L-homoserine:NADP+ oxidoreductase (MNXR3045_i), EC 1.1.1.3
   H(+) + L-aspartate 4-semialdehyde + NADPH <-> L-homoserine zwitterion + NADP(+)  (intracellular)
   Genes: ECTR2_1187

6. p-Cumic alcohol:NADP+ oxidoreductase (MNXR947_i), EC 1.2.1.8
   H2O + betaine aldehyde + NADP(+) <-> 2 H(+) + betaine + NADPH  (intracellular)
   Genes: ECTR2_2466

7. p-cumic alcohol:NAD+ oxidoreductase (MNXR946_i), EC 1.2.1.3, 1.2.1.8
   H2O + betaine aldehyde + NAD(+) <-> 2 H(+) + NADH(2-) + betaine  (intracellular)
   Genes: ECTR2_2466

8. Trimethylaminoacetate:L-homosysteine S-methyltransferase (MNXR949_i), EC 2.1.1.5
   homocysteine zwitterion + betaine <-> N,N-dimethylglycine zwitterion + L-methionine zwitterion  (intracellular)
   Genes: ECTR2_317 or ECTR2_318

9. 3-Phospho-D-glycerate:NAD+ 2-oxidoreductase (MNXR4184_i), EC 1.1.1.95
   H(+) + NADH(2-) + 3-phospho-hydroxypyruvate <-> 3-phospho-D-glycerate + NAD(+)  (intracellular)
   Genes: ECTR2_1564

10. 2-Phospho-D-glycerate 2,3-phosphomutase (MNXR4195_i), EC 5.4.2.1, 5.4.2.4
   3-phospho-D-glycerate <-> 2-phospho-D-glycerate  (intracellular)
   Genes: ECTR2_2275 or ECTR2_336 or ECTR2_726 or ECTR2_751

11. ATP:(R)-glycerate 3-phosphotransferase (MNXR2756_i), EC 2.7.1.31
   H(+) + 3-phospho-D-glycerate + ADP <-> D-glycerate + ATP  (intracellular)
   Genes: ECTR2_2290 or ECTR2_692

12. dihydrolipoylprotein:NAD+ oxidoreductase (MNXR2572_i), EC 1.8.1.4
   H(+) + NADH(2-) + lipoylprotein <-> dihydrolipoylprotein + NAD(+)  (intracellular)
   Genes: ECTR2_1370 or ECTR2_951

13. S-aminomethyldihydrolipoylprotein:(6S)-tetrahydrofolate aminomethyltransferase (ammonia-forming) (MNXR55550_i), EC 2.1.2.10
   NH4(+) + dihydrolipoylprotein + (6R)-5,10-methylenetetrahydrofolate <-> (6S)-5,6,7,8-tetrahydrofolate + S(8)-aminomethyldihydrolipoylprotein  (intracellular)
   Genes: ECTR2_1388 or ECTR2_1969

14. glycine:lipoylprotein oxidoreductase (decarboxylating and acceptor-aminomethylating) (MNXR55549_i), EC 1.4.4.2
   CO(2) + S(8)-aminomethyldihydrolipoylprotein <-> glycine + lipoylprotein  (intracellular)
   Genes: ECTR2_1386 or ECTR2_1387

15. L-Allothreonine acetaldehyde-lyase (MNXR5056_i), EC 4.1.2.48, 4.1.2.49, 4.1.2.5
   glycine + acetaldehyde <-> L-allothreonine zwitterion  (intracellular)
   Genes: ECTR2_1175

16. 5,10-Methylenetetrahydrofolate:glycine hydroxymethyltransferase (MNXR2619_i), EC 2.1.2.1
   (6R)-5,10-methylenetetrahydrofolate + H2O + glycine <-> L-serine + (6S)-5,6,7,8-tetrahydrofolate  (intracellular)
   Genes: ECTR2_1969 or ECTR2_1388

17. L-serine ammonia-lyase (MNXR4812_i), EC 4.2.1.13, 4.3.1.15, 4.3.1.17, 4.3.1.19
   NH4(+) + pyruvate <-> L-serine  (intracellular)
   Genes: ECTR2_2382 or ECTR2_2383 or ECTR2_1292 or ECTR2_1912

18. L-serine hydro-lyase [adding 1-C-(indol-3-yl)glycerol 3-phosphate; L-tryptophan and glyceraldehyde-3-phosphate-forming] (MNXR5139_i), EC 4.2.1.20
   H2O + D-glyceraldehyde 3-phosphate + L-tryptophan zwitterion <-> L-serine + (1S,2R)-1-C-(indol-3-yl)glycerol 3-phosphate(2-)  (intracellular)
   Genes: ECTR2_1229 or ECTR2_1230

19. L-Serine:glyoxylate aminotransferase (MNXR5465_i), EC 2.6.1.45
   L-serine + glyoxylate <-> glycine + 3-hydroxypyruvate  (intracellular)
   Genes: ECTR2_1969

20. L-threonine acetaldehyde-lyase (glycine-forming) (MNXR5055_i), EC 4.1.2.48, 4.1.2.5
   glycine + acetaldehyde <-> L-threonine zwitterion  (intracellular)
   Genes: ECTR2_1175

21. L-threonine ammonia-lyase (2-oxobutanoate-forming) (MNXR5058_i), EC 4.3.1.19
   NH4(+) + 2-oxobutanoate <-> L-threonine zwitterion  (intracellular)
   Genes: ECTR2_1292 or ECTR2_1912

22. O-phospho-L-homoserine phosphate-lyase (adding water;L-threonine-forming) (MNXR5064_i), EC 4.2.3.1, 4.2.99.2
   O-phosphonato-L-homoserine(2-) + H2O <-> L-threonine zwitterion + phosphate  (intracellular)
   Genes: ECTR2_1188

23. Acetyl-CoA:glycine C-acetyltransferase (MNXR2743_i), EC 2.3.1.29, 2.3.1.37
   H(+) + CoA + L-2-amino-3-oxobutanoate <-> acetyl-CoA(4-) + glycine  (intracellular)
   Genes: ECTR2_504

24. R08557 (MNXR1151_i), EC 1.1.1.-, 1.1.1.1, 1.1.99.1
   H(+) + NADH(2-) + betaine aldehyde <-> NAD(+) + choline  (intracellular)
   Genes: ECTR2_2465

25. choline:acceptor 1-oxidoreductase (MNXR56289_i), EC 1.1.99.1
   choline + an oxidized electron acceptor <-> AH2 + betaine aldehyde  (intracellular)
   Genes: ECTR2_2465

26. R08558 (MNXR18214_i), EC 1.1.1.-, 1.1.1.1
   H(+) + betaine aldehyde + NADPH <-> NADP(+) + choline  (intracellular)
   Genes: ECTR2_2465